Cysteine and methionine metabolism in Lactobacillus sp. UMNPBX10
Subsystem of Lactobacillus sp. UMNPBX10 (Tjmoutinho/Lactobacillus), a genome-scale metabolic model of Lactobacillus sp. UMNPBX10. It holds 10 reactions and 16 genes.
The model file names no subsystems; reactions are grouped by the subsystem or pathway that their identifiers have in BiGG, VMH, KEGG or MetaCyc, so a group may be only a fragment of its pathway.

1. Methylthioadenosine methylthioribohydrolase (rxn01021_c), EC 3.2.2.16, 3.2.2.9
   H2O + 5-Methylthioadenosine ⇌ Adenine + 5-Methylthio-D-ribose  (cytosol)
   Genes: 2042037_._3_._peg_._1209 and 2042037_._3_._peg_._1209

2. S-Adenosyl-L-homocysteine homocysteinylribohydrolase (rxn00143_c), EC 3.2.2.9
   H2O + S-Adenosyl-homocysteine ⇌ Adenine + S-Ribosylhomocysteine  (cytosol)
   Genes: 2042037_._3_._peg_._1209 and 2042037_._3_._peg_._1209

3. 3-Mercaptolactate:NAD+ oxidoreductase (rxn02228_c), EC 1.1.1.27
   NAD + 3-Mercaptolactate ⇌ NADH + H+ + Mercaptopyruvate  (cytosol)
   Genes: 2042037_._3_._peg_._102 or 2042037_._3_._peg_._1174 or 2042037_._3_._peg_._1668 or 2042037_._3_._peg_._1711 or 2042037_._3_._peg_._1777 or 2042037_._3_._peg_._1860 or 2042037_._3_._peg_._1960 or 2042037_._3_._peg_._319

4. 2-keto-4-methylthiobutyrate transamination (rxn05108_c), EC 2.6.1.5, 2.6.1.57
   L-Glutamate + 4-methylthio 2-oxobutyrate ⇌ 2-Oxoglutarate + L-Methionine  (cytosol)
   Genes: 2042037_._3_._peg_._1563 or 2042037_._3_._peg_._1591

5. ATP:L-methionine S-adenosyltransferase (rxn00126_c), EC 2.5.1.6
   H2O + ATP + L-Methionine → Phosphate + PPi + S-Adenosyl-L-methionine + H+  (cytosol)
   Genes: 2042037_._3_._peg_._840

6. 5-Methyltetrahydrofolate:L-homocysteine S-methyltransferase (rxn00693_c), EC 2.1.1.13
   L-Methionine + Tetrahydrofolate → Homocysteine + 5-Methyltetrahydrofolate  (cytosol)

7. S-Adenosyl-L-homocysteine hydrolase (rxn00141_c), EC 3.3.1.1
   H2O + S-Adenosyl-homocysteine ⇌ Homocysteine + Adenosine  (cytosol)
   Genes: 2042037_._3_._peg_._880

8. Succinyl-CoA:L-homoserine O-succinyltransferase (rxn01304_c), EC 2.3.1.46
   Succinyl-CoA + L-Homoserine → CoA + O-Succinyl-L-homoserine  (cytosol)
   Genes: 2042037_._3_._peg_._336

9. O3-acetyl-L-serine:hydrogen-sulfide 2-amino-2-carboxyethyltransferase (rxn00649_c), EC 2.5.1.47, 2.5.1.65
   H2S + O-Acetyl-L-serine → Acetate + L-Cysteine  (cytosol)
   Genes: 2042037_._3_._peg_._337

10. L-Cysteine hydrogen-sulfide-lyase (deaminating; pyruvate-forming) (rxn00566_c), EC 4.1.99.1, 4.4.1.1, 4.4.1.28
   H2O + L-Cysteine → NH3 + Pyruvate + H+ + H2S  (cytosol)
   Genes: 2042037_._3_._peg_._727

Genes: 2042037_._3_._peg_._1209, 2042037_._3_._peg_._337, 2042037_._3_._peg_._727, 2042037_._3_._peg_._840, 2042037_._3_._peg_._102, 2042037_._3_._peg_._1174, 2042037_._3_._peg_._1668, 2042037_._3_._peg_._1711, 2042037_._3_._peg_._1777, 2042037_._3_._peg_._1860, 2042037_._3_._peg_._1960, 2042037_._3_._peg_._319, 2042037_._3_._peg_._1563, 2042037_._3_._peg_._1591, 2042037_._3_._peg_._880, 2042037_._3_._peg_._336